# Cardiolipin Biosynthesis CL(a-13:0/a-13:0/i-18:0/i-21:0)[rac] (SMP0356387)

Organism: Homo sapiens
Category: Metabolite Pathway / Metabolic

## Description
Cardiolipin (CL) is an important component of the inner mitochondrial membrane where it constitutes about 20% of the total lipid composition. It is essential for the optimal function of numerous enzymes that are involved in mitochondrial energy metabolism (Wikipedia). Cardiolipin biosynthesis occurs mainly in the mitochondria, but there also exists an alternative synthesis route for CDP-diacylglycerol that takes place in the endoplasmic reticulum. This second route may supplement this pathway. All membrane-localized enzymes are coloured dark green in the image. First, dihydroxyacetone phosphate (or glycerone phosphate) from glycolysis is used by the cytosolic enzyme glycerol-3-phosphate dehydrogenase [NAD(+)] to synthesize sn-glycerol 3-phosphate. Second, the mitochondrial outer membrane enzyme glycerol-3-phosphate acyltransferase esterifies an acyl-group to the sn-1 position of sn-glycerol 3-phosphate to form 1-acyl-sn-glycerol 3-phosphate (lysophosphatidic acid or LPA). Third, the enzyme 1-acyl-sn-glycerol-3-phosphate acyltransferase converts LPA into phosphatidic acid (PA or 1,2-diacyl-sn-glycerol 3-phosphate) by esterifying an acyl-group to the sn-2 position of the glycerol backbone. PA is then transferred to the inner mitochondrial membrane to continue cardiolipin synthesis. Fourth, magnesium-dependent phosphatidate cytidylyltransferase catalyzes the conversion of PA into CDP-diacylglycerol. Fifth, CDP-diacylglycerol--glycerol-3-phosphate 3-phosphatidyltransferase synthesizes phosphatidylglycerophosphate (PGP). Sixth, phosphatidylglycerophosphatase and protein-tyrosine phosphatase dephosphorylates PGP to form phosphatidylglycerol (PG). Last, cardiolipin synthase catalyzes the synthesis of cardiolipin by transferring a phosphatidyl group from a second CDP-diacylglycerol to PG. It requires a divalent metal cation cofactor.

## Reactions among these elements
1. Dihydroxyacetone phosphate + NADH => Glycerol 3-phosphate + NAD; catalyst: Glycerol-3-phosphate dehydrogenase [NAD(+)], cytoplasmic (GPD1)
2. Anteisotridecanoyl-CoA + Glycerol 3-phosphate => Coenzyme A + LysoPA(a-13:0/0:0); catalyst: Glycerol-3-phosphate acyltransferase (GPAM)
3. LysoPA(a-13:0/0:0) + Anteisotridecanoyl-CoA => PA(a-13:0/a-13:0) + Coenzyme A; catalyst: 1-Acyl-sn-glycerol-3-phosphate acyltransferase epsilon (AGPAT5)
4. Cytidine triphosphate + PA(a-13:0/a-13:0) => Pyrophosphate + CDP-DG(a-13:0/a-13:0); catalyst: Phosphatidate cytidylyltransferase 2 (CDS2)
5. CDP-DG(a-13:0/a-13:0) + Glycerol 3-phosphate => PGP(a-13:0/a-13:0) + Cytidine monophosphate; catalyst: CDP-diacylglycerol--glycerol-3-phosphate 3-phosphatidyltransferase, mitochondrial (PGS1)

## Proteins
Glycerol-3-phosphate dehydrogenase [NAD(+)], cytoplasmic (GPD1, P21695); 1-Acyl-sn-glycerol-3-phosphate acyltransferase epsilon (AGPAT5, Q9NUQ2); Phosphatidate cytidylyltransferase 2 (CDS2, O95674); CDP-diacylglycerol--glycerol-3-phosphate 3-phosphatidyltransferase, mitochondrial (PGS1, Q32NB8); Phosphatidylglycerophosphatase and protein-tyrosine phosphatase 1 (PTPMT1, Q8WUK0); Cardiolipin synthase (CRLS1, Q9UJA2); Glycerol-3-phosphate acyltransferase

## Genes in the diagram
GPAM

## Metabolites
Anteisotridecanoyl-CoA; CDP-DG(a-13:0/a-13:0); CDP-DG(i-18:0/i-21:0); Coenzyme A; Cytidine monophosphate; Cytidine triphosphate; Dihydroxyacetone phosphate; Glycerol 3-phosphate; Hydrogen Ion; LysoPA(a-13:0/0:0); NAD; NADH; PA(a-13:0/a-13:0); PG(16:0/16:0); PGP(a-13:0/a-13:0); Phosphate; Pyrophosphate; Water

## References
PMID 16678169, PMID 21173190, PMID 22409430, PMID 16460752, PMID 24549054, PMID 7772607, PMID 14702039, PMID 17974005